Sulfur cycle - Helicobacter pylori 52
KEGG pathway hpz01320
Organism: Helicobacter pylori 52 (Prokaryotes > Bacteria > Campylobacterota > Helicobacter)
Derived from the reference map by orthology, which does not show that the pathway is active here.
Class: Pathway map

[Reactions]
  Hydrogen sulfide => L-Cysteine. O-Acetyl-L-serine + Hydrogen sulfide <=> L-Cysteine + Acetate (R00897, EC 2.5.1.47). Catalysed by cysteine synthase: HPKB_0120.

[Modules complete in this genome]
  Cysteine biosynthesis, serine => cysteine (M00021)
